Valine, leucine and isoleucine biosynthesis - Francisella tularensis subsp. holarctica OSU18
KEGG pathway fth00290
Organism: Francisella tularensis subsp. holarctica OSU18 (Prokaryotes > Bacteria > other Gammaproteobacteria > Francisella)
Derived from the reference map by orthology, which does not show that the pathway is active here.
Class: Metabolism > Amino acid metabolism

[Valine/isoleucine biosynthesis, pyruvate => valine / 2-oxobutanoate => isoleucine (module M00019, partly present)]
(1) Pyruvate => (S)-2-Acetolactate. (S)-2-Acetolactate + CO2 <=> 2 Pyruvate (R00226, EC 2.2.1.6). Catalysed by acetolactate synthase I/III small subunit: ilvH (FTH_0895).
(2) (S)-2-Acetolactate <=> 3-Hydroxy-3-methyl-2-oxobutanoic acid (R05071, EC 1.1.1.86). Catalysed by ketol-acid reductoisomerase: ilvC (FTH_0896).
(3) 3-Hydroxy-3-methyl-2-oxobutanoic acid <=> (R)-2,3-Dihydroxy-3-methylbutanoate. (R)-2,3-Dihydroxy-3-methylbutanoate + NADP+ <=> 3-Hydroxy-3-methyl-2-oxobutanoic acid + NADPH + H+ (R04440, EC 1.1.1.86). Catalysed by ketol-acid reductoisomerase: ilvC.
* Alternative to steps 2-3: (S)-2-Acetolactate => (R)-2,3-Dihydroxy-3-methylbutanoate. (R)-2,3-Dihydroxy-3-methylbutanoate + NADP+ <=> (S)-2-Acetolactate + NADPH + H+ (R04439, EC 1.1.1.86). Catalysed by ketol-acid reductoisomerase: ilvC.
(4) (R)-2,3-Dihydroxy-3-methylbutanoate => 3-Methyl-2-oxobutanoic acid. Reaction R04441. No gene is listed for this step.
(5) 3-Methyl-2-oxobutanoic acid => L-Valine. L-Valine + 2-Oxoglutarate <=> 3-Methyl-2-oxobutanoic acid + L-Glutamate (R01214, EC 2.6.1.42). Catalysed by branched-chain amino acid aminotransferase: ilvE (FTH_0122).
(6) New starting compound: 2-Oxobutanoate => (S)-2-Aceto-2-hydroxybutanoate. Pyruvate + 2-Oxobutanoate <=> (S)-2-Aceto-2-hydroxybutanoate + CO2 (R08648, EC 2.2.1.6). Catalysed by acetolactate synthase I/III small subunit: ilvH.
(7) (S)-2-Aceto-2-hydroxybutanoate <=> (R)-3-Hydroxy-3-methyl-2-oxopentanoate (R05069, EC 1.1.1.86). Catalysed by ketol-acid reductoisomerase: ilvC.
(8) (R)-3-Hydroxy-3-methyl-2-oxopentanoate <=> (R)-2,3-Dihydroxy-3-methylpentanoate. (R)-2,3-Dihydroxy-3-methylpentanoate + NADP+ <=> (R)-3-Hydroxy-3-methyl-2-oxopentanoate + NADPH + H+ (R05068, EC 1.1.1.86). Catalysed by ketol-acid reductoisomerase: ilvC.
(9) (R)-2,3-Dihydroxy-3-methylpentanoate => (S)-3-Methyl-2-oxopentanoic acid. Reaction R05070. No gene is listed for this step.
(10) (S)-3-Methyl-2-oxopentanoic acid => L-Isoleucine. L-Isoleucine + 2-Oxoglutarate <=> (S)-3-Methyl-2-oxopentanoic acid + L-Glutamate (R02199, EC 2.6.1.42). Catalysed by branched-chain amino acid aminotransferase: ilvE.

[Further reactions]
* (R)-2-Methylmalate => 2-Methylmaleate. (R)-2-Methylmalate <=> 2-Methylmaleate + H2O (R03896, EC 4.2.1.35). Catalysed by 3-isopropylmalate/(R)-2-methylmalate dehydratase large subunit: FTH_1814; 3-isopropylmalate/(R)-2-methylmalate dehydratase small subunit: leuD (FTH_1813).
* 2-Methylmaleate => D-erythro-3-Methylmalate. 2-Methylmaleate + H2O <=> D-erythro-3-Methylmalate (R03898, EC 4.2.1.35). Catalysed by 3-isopropylmalate/(R)-2-methylmalate dehydratase large subunit: FTH_1814; 3-isopropylmalate/(R)-2-methylmalate dehydratase small subunit: leuD.
* alpha-Isopropylmalate <=> 2-Isopropylmaleate. alpha-Isopropylmalate <=> 2-Isopropylmaleate + H2O (R03968, EC 4.2.1.33). Catalysed by 3-isopropylmalate/(R)-2-methylmalate dehydratase large subunit: FTH_1814; 3-isopropylmalate/(R)-2-methylmalate dehydratase small subunit: leuD.
* (2R,3S)-3-Isopropylmalate <=> 2-Isopropylmaleate. (2R,3S)-3-Isopropylmalate <=> 2-Isopropylmaleate + H2O (R04001, EC 4.2.1.33). Catalysed by 3-isopropylmalate/(R)-2-methylmalate dehydratase large subunit: FTH_1814; 3-isopropylmalate/(R)-2-methylmalate dehydratase small subunit: leuD.
* L-Leucine <=> 4-Methyl-2-oxopentanoate. L-Leucine + 2-Oxoglutarate <=> 4-Methyl-2-oxopentanoate + L-Glutamate (R01090, EC 2.6.1.42). Catalysed by branched-chain amino acid aminotransferase: ilvE.
